bile acid 7alpha-dehydroxylation in Blautia producta
Subsystem of YL58 (AGStecher/OMM12-Resource), a genome-scale metabolic model of Blautia producta. It holds 4 reactions and 6 genes.

reaction | equation | compartment | EC | gene rule | PMID
rxn19220_c0: BAI3OXO-OXRED-RXN | NAD + 3-dehydrocholoyl-CoA → H+ + NADH + 3-dehydro-delta4-choloyl-CoA | cytosol | 1.3.1.115 | QQQ92175_1 or QQQ93382_1 or QQQ94548_1 or QQQ95366_1 | -
rxn41945_c0: 3-oxocholoyl-CoA 4-desaturase | NAD + 3-dehydrochenodeoxycholoyl-CoA ⇌ H+ + NADH + 7alpha-hydroxy-3-oxochol-4-en-24-oyl-CoA | cytosol | 1.3.1.115 | QQQ92175_1 or QQQ93382_1 or QQQ94548_1 or QQQ95366_1 | -
rxn43871_c0 | H+ + NADH + 12-alpha-hydroxy-3 oxochol-4-enoate → NAD + (5beta,12alpha)-12-hydroxy-3-oxocholan-24-oate | cytosol | 1.3.1.114 | QQQ92903_1 or QQQ93093_1 | -
rxn90082_c0: 3-dehydro-bile acid Δ4,6-reductase | H+ + NADH + 3-oxochol-4-en-24-oate-c0 → NAD + 3-Oxo-5beta-cholanate | cytosol | 1.3.1.114 | QQQ92903_1 or QQQ93093_1 | -